One subsystem of Path2Models BMID000000141677, a genome-scale metabolic model of Azotobacter vinelandii (strain DJ / ATCC BAA-1303): 27 reactions and 45 genes.
The model assigns no subsystems; reactions are grouped by the KEGG pathway of their KEGG reaction, so a group may be only a fragment of its pathway. Arrows are two-way because the pipeline did not curate directions.

- acetoacetate + succinyl-CoA(5-) <-> acetoacetyl-CoA(4-) + succinate(2-) in the intracellular. succinyl-CoA:acetoacetate CoA-transferase (EC 2.8.3.5), encoded by Avin_17560 or Avin_17570 or Avin_51600 or Avin_51610. KEGG R00410.
- CoA + acetoacetyl-CoA(4-) <-> 2 acetyl-CoA(4-) in the intracellular. Acetyl-CoA:acetyl-CoA C-acetyltransferase (EC 2.3.1.16, 2.3.1.9), encoded by Avin_07370 or Avin_14260 or Avin_16380 or Avin_17360 or Avin_22240 or Avin_23640. KEGG R00238.
- acetoacetate + acetyl-CoA(4-) <-> (3S)-3-hydroxy-3-methylglutaryl-CoA(5-) in the intracellular. (S)-3-hydroxy-3-methylglutaryl-CoA acetoacetate-lyase (acetyl-CoA-forming) (EC 4.1.3.4), encoded by Avin_25990 or Avin_49510 or MetaCyc_GJ0M_4944_MONOMER. KEGG R01360.
- H2O + 3-methylglutaconyl-CoA <-> (3S)-3-hydroxy-3-methylglutaryl-CoA(5-) in the intracellular. (S)-3-Hydroxy-3-methylglutaryl-CoA hydro-lyase (trans-3-methylglutaconyl-CoA-forming) (EC 4.2.1.18), encoded by Avin_49530. KEGG R02085.
- CoA + 2-methylacetoacetyl-CoA(4-) <-> acetyl-CoA(4-) + propionyl-CoA(4-) in the intracellular. acetyl-CoA:propanoyl-CoA 2-C-acetyltransferase (EC 2.3.1.16, 2.3.1.9), encoded by Avin_14450. KEGG R00927.
- CoA + NAD(+) + (S)-methylmalonate semialdehyde <-> NADH(2-) + CO(2) + propionyl-CoA(4-) in the intracellular. (S)-Methylmalonate semialdehyde:NAD+ oxidoreductase (CoA-propanoylating) (EC 1.2.1.27), encoded by Avin_10720 or Avin_13890 or Avin_50080. KEGG R00935.
- 2 H(+) + (S)-3-methyl-2-oxovalerate + Thiamine diphosphate <-> CO(2) + 2-Methyl-1-hydroxybutyl-TPP in the intracellular. R07603 (EC 1.2.4.4), encoded by Avin_29750. KEGG R07603.
- H(+) + [Dihydrolipoyllysine-residue (2-methylpropanoyl)transferase] S-(2-methylbutanoyl)dihydrolipoyllysine + Thiamine diphosphate <-> 2-Methyl-1-hydroxybutyl-TPP + Enzyme N6-(lipoyl)lysine in the intracellular. R07604 (EC 1.2.4.4), encoded by Avin_29750. KEGG R07604.
- H(+) + NADH(2-) + Enzyme N6-(lipoyl)lysine <-> dihydrolipoylprotein + NAD(+) in the intracellular. enzyme N6-(dihydrolipoyl)lysine:NAD+ oxidoreductase (EC 1.8.1.4), encoded by Avin_29750 or Avin_29760 or Avin_29770 or Avin_10770 or Avin_10780 or Avin_10790 or Avin_41730 or Avin_41740 or Avin_41750 or Avin_44900 or Avin_44910 or Avin_46160 or Avin_46170. KEGG R07618.
- dihydrolipoylprotein + 2-methylbutanoyl-CoA <-> CoA + [Dihydrolipoyllysine-residue (2-methylpropanoyl)transferase] S-(2-methylbutanoyl)dihydrolipoyllysine in the intracellular. (S)-2-methylbutanoyl-CoA:enzyme N6-(dihydrolipoyl)lysine S-(2-methylbutanoyl)transferase (EC 2.3.1.168), encoded by Avin_29750. KEGG R03174.
- H2O + (3R)-beta-leucine zwitterion + NAD(+) <-> H(+) + NADH(2-) + NH4(+) + 3-oxo-4-methylpentanoate in the intracellular. (3R)-beta-leucine:NAD+ oxidoreductase(deaminating) (EC 1.4.1.9), encoded by Avin_10760. KEGG R03960.
- H(+) + NADH(2-) + NH4(+) + 4-methyl-2-oxopentanoate <-> L-leucine zwitterion + H2O + NAD(+) in the intracellular. L-leucine:NAD+ oxidoreductase (deaminating) (EC 1.4.1.9), encoded by Avin_10760 or Avin_44880. KEGG R01088.
- 4-methyl-2-oxopentanoate + L-glutamate <-> L-leucine zwitterion + 2-oxoglutarate in the intracellular. L-Leucine:2-oxoglutarate aminotransferase (EC 2.6.1.42, 2.6.1.6, 2.6.1.67), encoded by Avin_44880 or Avin_10760 or MetaCyc_GJ0M_4489_MONOMER. KEGG R01090.
- 3-methyl-2-oxobutanoate + L-glutamate <-> L-valine zwitterion + 2-oxoglutarate in the intracellular. L-Valine:2-oxoglutarate aminotransferase (EC 2.6.1.42, 2.6.1.6), encoded by Avin_44880 or Avin_10760 or Avin_15420 or MetaCyc_GJ0M_4489_MONOMER. KEGG R01214.
- 2-oxoglutarate + L-isoleucine zwitterion <-> (S)-3-methyl-2-oxovalerate + L-glutamate in the intracellular. L-Isoleucine:2-oxoglutarate aminotransferase (EC 2.6.1.42, 2.6.1.67), encoded by Avin_44880 or Avin_10760 or MetaCyc_GJ0M_4489_MONOMER. KEGG R02199.
- H2O + L-isoleucine zwitterion + dioxygen <-> NH4(+) + hydrogen peroxide + (S)-3-methyl-2-oxovalerate in the intracellular. L-Isoleucine:oxygen oxidoreductase (deaminating) (EC 1.4.3.2), encoded by Avin_44880. KEGG R02197.
- H(+) + NADH(2-) + NH4(+) + 3-methyl-2-oxobutanoate <-> L-valine zwitterion + H2O + NAD(+) in the intracellular. L-Valine:NAD+ oxidoreductase(deaminating) (EC 1.4.1.23, 1.4.1.9), encoded by Avin_10760 or Avin_15420 or Avin_44880. KEGG R01434.
- 3-hydroxy-2-isobutyrate + NAD(+) <-> H(+) + NADH(2-) + (S)-methylmalonate semialdehyde in the intracellular. 3-Hydroxy-2-methylpropanoate:NAD+ oxidoreductase (EC 1.1.1.31, 1.1.1.35), encoded by Avin_14440 or Avin_10700 or MetaCyc_GJ0M_1069_MONOMER. KEGG R05066.
- H2O + NAD(+) + (S)-methylmalonate semialdehyde <-> 2 H(+) + NADH(2-) + methylmalonate(2-) in the intracellular. (S)-Methylmalonate semialdehyde:NAD+ oxidoreductase (EC 1.2.1.3), encoded by Avin_08000. KEGG R03869.
- H(+) + NADH(2-) + 2-methylacetoacetyl-CoA(4-) <-> (2S,3S)-3-hydroxy-2-methylbutanoyl-CoA(4-) + NAD(+) in the intracellular. (2S,3S)-3-hydroxy-2-methylbutanoyl-CoA:NAD+ oxidoreductase (EC 1.1.1.178, 1.1.1.35), encoded by Avin_14440. KEGG R04203.
- H2O + 2-methylbut-2-enoyl-CoA <-> (2S,3S)-3-hydroxy-2-methylbutanoyl-CoA(4-) in the intracellular. (2S,3S)-3-Hydroxy-2-methylbutanoyl-CoA hydro-liase (EC 4.2.1.17), encoded by Avin_10710 or Avin_14440. KEGG R04204.
- L-alanine zwitterion + (S)-methylmalonate semialdehyde <-> (S)-3-aminoisobutyric acid zwitterion + pyruvate in the intracellular. L-Alanine:3-oxopropanoate aminotransferase (EC 2.6.1.18), encoded by Avin_22800. KEGG R04187.
- 2-oxoglutarate + (S)-3-aminoisobutyric acid zwitterion <-> L-glutamate + (S)-methylmalonate semialdehyde in the intracellular. L-3-amino-isobutanoate:2-oxoglutarate aminotransferase (EC 2.6.1.22), encoded by MetaCyc_GJ0M_4667_MONOMER. KEGG R04188.
- H(+) + ADP + phosphate + 3-methylglutaconyl-CoA <-> ATP + 3-methylbut-2-enoyl-CoA + bicarbonate in the intracellular. 3-Methylcrotonoyl-CoA:carbon-dioxide ligase (ADP-forming) (EC 6.4.1.4), encoded by Avin_49520 or Avin_49550. KEGG R04138.
- H2O + 3-methylbut-2-enoyl-CoA <-> 3-hydroxyisovaleryl-CoA in the intracellular. 3-Hydroxyisopentyl-CoA hydro-lyase (EC 4.2.1.17), encoded by Avin_10710 or Avin_14440. KEGG R04137.
- H(+) + isovaleryl-CoA + FAD <-> H(+) + FADH2 + 3-methylbut-2-enoyl-CoA in the intracellular. 3-methylbutanoyl-CoA:(acceptor) 2,3-oxidoreductase (EC 1.3.8.4, 1.3.8.7, 1.3.99.10, 1.3.99.3), encoded by Avin_49560. KEGG R04095.
- H2O + methacrylyl-CoA <-> (S)-3-hydroxyisobutyryl-CoA in the intracellular. (S)-3-Hydroxyisobutyryl-CoA hydro-lyase (EC 4.2.1.17), encoded by Avin_10710 or Avin_14440. KEGG R04224.

Subsystem: Valine, leucine and isoleucine degradation